Citric acid cycle in an organism or community that the file does not name
Subsystem of Pseudomonas_E_iridis_S37_bc32_testmultiplegenomes (TheMEMOLab/SalmonMicrobialGenomeAtlas_SMGA), a genome-scale metabolic model of an organism or community that the file does not name. It holds 20 reactions and 20 genes.

1. aconitase (half-reaction A, Citrate hydro-lyase), EC 4.2.1.3
   Citrate <-> cis-Aconitate + H2O  (cytosol)
   Genes: Pseudomonas_E_iridis_S37_bc32__testmultiplegenomes.RAST.CDS.1074 or Pseudomonas_E_iridis_S37_bc32__testmultiplegenomes.RAST.CDS.1521

2. aconitase (half-reaction B, Isocitrate hydro-lyase), EC 4.2.1.3
   cis-Aconitate + H2O <-> Isocitrate  (cytosol)
   Genes: Pseudomonas_E_iridis_S37_bc32__testmultiplegenomes.RAST.CDS.1074 or Pseudomonas_E_iridis_S37_bc32__testmultiplegenomes.RAST.CDS.1521

3. Isocitrate lyase, EC 4.1.3.1
   Isocitrate -> glyoxylate + Succinate  (cytosol)
   Genes: Pseudomonas_E_iridis_S37_bc32__testmultiplegenomes.RAST.CDS.1400

4. succinate dehydrogenase, EC 1.3.5.1
   FAD + Succinate <-> FADH2 + Fumarate  (cytosol)
   Genes: Pseudomonas_E_iridis_S37_bc32__testmultiplegenomes.RAST.CDS.3303 or Pseudomonas_E_iridis_S37_bc32__testmultiplegenomes.RAST.CDS.3304

5. fumarate reductase
   Fumarate + Menaquinol 8 -> Menaquinone 8 + Succinate  (cytosol)
   Genes: Pseudomonas_E_iridis_S37_bc32__testmultiplegenomes.RAST.CDS.3304 and Pseudomonas_E_iridis_S37_bc32__testmultiplegenomes.RAST.CDS.3303

6. Malate dehydrogenase (menaquinone 8 as acceptor)
   L-malate + Menaquinone 8 -> Menaquinol 8 + Oxaloacetate  (cytosol)
   Genes: Pseudomonas_E_iridis_S37_bc32__testmultiplegenomes.RAST.CDS.1473 or Pseudomonas_E_iridis_S37_bc32__testmultiplegenomes.RAST.CDS.200

7. Oxaloacetate synthase, reversible
   Citrate + CoA + H+ <-> Acetyl-CoA + H2O + Oxaloacetate  (cytosol)
   Genes: Pseudomonas_E_iridis_S37_bc32__testmultiplegenomes.RAST.CDS.3305

8. phosphoenolpyruvate carboxykinase, EC 4.1.1.49
   ATP + Oxaloacetate -> ADP + CO2 + Phosphoenolpyruvate  (cytosol)
   Genes: Pseudomonas_E_iridis_S37_bc32__testmultiplegenomes.RAST.CDS.4679

9. succinate dehydrogenase (irreversible)
   Ubiquinone-8 + Succinate -> Fumarate + Ubiquinol-8  (cytosol)
   Genes: (Pseudomonas_E_iridis_S37_bc32__testmultiplegenomes.RAST.CDS.3304 and Pseudomonas_E_iridis_S37_bc32__testmultiplegenomes.RAST.CDS.3303) or Pseudomonas_E_iridis_S37_bc32__testmultiplegenomes.RAST.CDS.3301 or Pseudomonas_E_iridis_S37_bc32__testmultiplegenomes.RAST.CDS.3302

10. fumarate reductase, EC 1.3.99.1
   2-Demethylmenaquinol 8 + Fumarate -> 2-Demethylmenaquinone 8 + Succinate  (cytosol)
   Genes: Pseudomonas_E_iridis_S37_bc32__testmultiplegenomes.RAST.CDS.3304 and Pseudomonas_E_iridis_S37_bc32__testmultiplegenomes.RAST.CDS.3303

11. succinyl-CoA synthetase (ADP-forming), EC 6.2.1.5
   ATP + CoA + Succinate <-> ADP + phosphate + Succinyl-CoA  (cytosol)
   Genes: Pseudomonas_E_iridis_S37_bc32__testmultiplegenomes.RAST.CDS.3296 and Pseudomonas_E_iridis_S37_bc32__testmultiplegenomes.RAST.CDS.3297

12. succinyl-CoA:enzyme N6-(dihydrolipoyl)lysine S-succinyltransferase, irreversible
   dihydrolipoamide + Succinyl-CoA -> S-Succinyldihydrolipoamide + CoA  (cytosol)
   Genes: Pseudomonas_E_iridis_S37_bc32__testmultiplegenomes.RAST.CDS.3299

13. 3-Carboxy-1-hydroxypropyl-ThPP:lipoamide
   3-Carboxy-1-hydroxypropyl-ThPP + lipoamide <-> S-Succinyldihydrolipoamide + Thiamine diphosphate  (cytosol)
   Genes: Pseudomonas_E_iridis_S37_bc32__testmultiplegenomes.RAST.CDS.3300

14. 2-oxoglutarate dehydrogenase
   2-Oxoglutarate + H+ + Thiamine diphosphate -> 3-Carboxy-1-hydroxypropyl-ThPP + CO2  (cytosol)
   Genes: Pseudomonas_E_iridis_S37_bc32__testmultiplegenomes.RAST.CDS.3300

15. fumarate reductase
   Fumarate + Ubiquinol-8 -> Ubiquinone-8 + Succinate  (cytosol)

16. Fumarase, EC 4.2.1.2
   Fumarate + H2O <-> L-malate  (cytosol)
   Genes: (Pseudomonas_E_iridis_S37_bc32__testmultiplegenomes.RAST.CDS.4074 or Pseudomonas_E_iridis_S37_bc32__testmultiplegenomes.RAST.CDS.888) or Pseudomonas_E_iridis_S37_bc32__testmultiplegenomes.RAST.CDS.491

17. (S)-Malate:FAD oxidoreductase, irreversible
   FAD + L-malate -> FADH2 + Oxaloacetate  (cytosol)
   Genes: Pseudomonas_E_iridis_S37_bc32__testmultiplegenomes.RAST.CDS.200 or Pseudomonas_E_iridis_S37_bc32__testmultiplegenomes.RAST.CDS.1473

18. Malate dehydrogenase (ubiquinone 8 as acceptor)
   L-malate + Ubiquinone-8 -> Oxaloacetate + Ubiquinol-8  (cytosol)
   Genes: Pseudomonas_E_iridis_S37_bc32__testmultiplegenomes.RAST.CDS.200 or Pseudomonas_E_iridis_S37_bc32__testmultiplegenomes.RAST.CDS.1473

19. pyruvate carboxylase, EC 6.4.1.1
   ATP + Bicarbonate + Pyruvate -> ADP + H+ + Oxaloacetate + phosphate  (cytosol)
   Genes: Pseudomonas_E_iridis_S37_bc32__testmultiplegenomes.RAST.CDS.5047 or Pseudomonas_E_iridis_S37_bc32__testmultiplegenomes.RAST.CDS.5046

20. succinate dehyrdogenase
   FADH2 + Ubiquinone-8 <-> FAD + Ubiquinol-8  (cytosol)
   Genes: Pseudomonas_E_iridis_S37_bc32__testmultiplegenomes.RAST.CDS.3304 or Pseudomonas_E_iridis_S37_bc32__testmultiplegenomes.RAST.CDS.3303

Genes: Pseudomonas_E_iridis_S37_bc32__testmultiplegenomes.RAST.CDS.3300, Pseudomonas_E_iridis_S37_bc32__testmultiplegenomes.RAST.CDS.1074, Pseudomonas_E_iridis_S37_bc32__testmultiplegenomes.RAST.CDS.1521, Pseudomonas_E_iridis_S37_bc32__testmultiplegenomes.RAST.CDS.3304, Pseudomonas_E_iridis_S37_bc32__testmultiplegenomes.RAST.CDS.3303, Pseudomonas_E_iridis_S37_bc32__testmultiplegenomes.RAST.CDS.4074, Pseudomonas_E_iridis_S37_bc32__testmultiplegenomes.RAST.CDS.888, Pseudomonas_E_iridis_S37_bc32__testmultiplegenomes.RAST.CDS.491, Pseudomonas_E_iridis_S37_bc32__testmultiplegenomes.RAST.CDS.1400, Pseudomonas_E_iridis_S37_bc32__testmultiplegenomes.RAST.CDS.200, Pseudomonas_E_iridis_S37_bc32__testmultiplegenomes.RAST.CDS.1473, Pseudomonas_E_iridis_S37_bc32__testmultiplegenomes.RAST.CDS.3305, Pseudomonas_E_iridis_S37_bc32__testmultiplegenomes.RAST.CDS.5047, Pseudomonas_E_iridis_S37_bc32__testmultiplegenomes.RAST.CDS.5046, Pseudomonas_E_iridis_S37_bc32__testmultiplegenomes.RAST.CDS.4679, Pseudomonas_E_iridis_S37_bc32__testmultiplegenomes.RAST.CDS.3301, Pseudomonas_E_iridis_S37_bc32__testmultiplegenomes.RAST.CDS.3302, Pseudomonas_E_iridis_S37_bc32__testmultiplegenomes.RAST.CDS.3296, Pseudomonas_E_iridis_S37_bc32__testmultiplegenomes.RAST.CDS.3297, Pseudomonas_E_iridis_S37_bc32__testmultiplegenomes.RAST.CDS.3299